One subsystem of AGORA2 Escherichia coli 99 0839, a genome-scale metabolic model of Escherichia coli 99 0839, version 2.01: 24 reactions and 21 genes.

- S-Adenosyl-L-methionine + zymosterol <=> S-Adenosyl-L-homocysteine + Fecosterol + proton in the cytosol. S-Adenosyl-L-methionine:zymosterol C-methyltransferase, encoded by WP_000816232.1 or BC42_RS07685.
- S-Adenosyl-L-methionine + Cycloartenol <=> 24-Methylenecycloartanol + S-Adenosyl-L-homocysteine + proton in the cytosol. S-Adenosyl-L-methionine: Cycloartenol Methyltransferase, encoded by WP_000816232.1 or BC42_RS07685.
- Protein N6,N6-dimethyl-L-lysine + S-Adenosyl-L-methionine <=> Protein N6,N6,N6-trimethyl-L-lysine + S-Adenosyl-L-homocysteine in the cytosol. S-Adenosyl-L-methionine:cytochrome-c-L-lysine N6-methyltransferase, encoded by BC42_RS10300.
- S-Adenosyl-L-methionine + Calmodulin L-lysine <=> S-Adenosyl-L-homocysteine + Calmodulin N6-methyl-L-lysine + proton in the cytosol. S-Adenosyl-L-methionine:calmodulin-L-lysine N6-methyltransferase, encoded by BC42_RS10300.
- 16-Methoxy-2,3-dihydro-3-hydroxytabersonine + S-Adenosyl-L-methionine <=> S-Adenosyl-L-homocysteine + Deacetoxyvindoline + proton in the cytosol. S-adenosyl-L-methionine:16-methoxy-2,3-dihydro-3-hydroxytabersonine N-methyltransferase, encoded by WP_000805473.1 or BC42_RS22330.
- S-Adenosyl-L-methionine + Apigenin <=> Acacetin + S-Adenosyl-L-homocysteine + proton in the cytosol. S-Adenosyl-L-methionine:5,7,4-trihydroxyflavone 4-O-methyltransferase, encoded by WP_000098902.1 or BC42_RS13915.
- Caffeoyl-CoA + Pelargonidin 3,5-di-beta-D-glucoside <=> Coenzyme A + proton + Pelargonidin 3-glucoside 5-caffeoylglucoside in the cytosol. hydroxycinnamoyl-CoA:anthocyanidin 3,5-diglucoside 5-O-glucoside-6-O-hydroxycinnamoyltransferase, encoded by BC42_RS03370.
- Caffeoyl-CoA + Delphinidin 3,5-diglucoside <=> Coenzyme A + Delphinidin 3-glucoside 5-caffoyl-glucoside + proton in the cytosol. hydroxycinnamoyl-CoA:anthocyanidin 3,5-diglucoside 5-O-glucoside-6-O-hydroxycinnamoyltransferase, encoded by BC42_RS03370.
- 4-coumaroyl-CoA(4-) + Pelargonidin 3,5-di-beta-D-glucoside <=> Pelargonidin 3-O-beta-D-glucoside 5-O-(6-coumaroyl-beta-D-glucoside) + Coenzyme A in the cytosol. hydroxycinnamoyl-CoA:anthocyanidin 3,5-diglucoside 5-O-glucoside-6-O-hydroxycinnamoyltransferase, encoded by BC42_RS03370.
- 4-coumaroyl-CoA(4-) + Delphinidin 3,5-diglucoside <=> Delphinidin 3-O-beta-D-glucoside 5-O-(6-coumaroyl-beta-D-glucoside) + Coenzyme A in the cytosol. hydroxycinnamoyl-CoA:anthocyanidin 3,5-diglucoside 5-O-glucoside-6-O-hydroxycinnamoyltransferase, encoded by BC42_RS03370.
- Caffeoyl-CoA + Cyanin <=> Cyanidin 3-glucoside 5-caffeoylglucoside + Coenzyme A + proton in the cytosol. hydroxycinnamoyl-CoA:anthocyanidin 3,5-diglucoside 5-O-glucoside-6-O-hydroxycinnamoyltransferase, encoded by BC42_RS03370.
- 4-coumaroyl-CoA(4-) + Cyanin <=> Cyanidin 3-O-beta-D-glucoside 5-O-(6-coumaroyl-beta-D-glucoside) + Coenzyme A in the cytosol. hydroxycinnamoyl-CoA:anthocyanidin 3,5-diglucoside 5-O-glucoside-6-O-hydroxycinnamoyltransferase, encoded by BC42_RS03370.
- Kievitone hydrate <=> Water + Kievitone in the cytosol. Kievitone-hydrate hydro-lyase, encoded by BC42_RS15440.
- 4-Methylumbelliferyl acetate + Water <=> Acetate + proton + Hymecromone in the cytosol. 4-Methylumbelliferyl-acetate acylhydrolase, encoded by BC42_RS20460 or WP_000801803.1.
- anthranilate + Malonyl-CoA <=> Coenzyme A + N-Malonylanthranilate in the cytosol. Malonyl-CoA:anthranilate N-malonyltransferase, encoded by BC42_RS22195 or WP_001186649.1.
- Nicotinamide adenine dinucleotide + (R)-Mandelate <=> Benzoylformate + proton + Nicotinamide adenine dinucleotide - reduced in the cytosol. (R)-mandelate:NAD+ 2-oxidoreductase, encoded by WP_000799956.1 or BC42_RS04970.
- proton + Orsellinate <=> Carbon dioxide + Orcinol in the cytosol. Orsellinate carboxy-lyase, encoded by WP_000863205.1.
- O2 + Quercetin <=> 2-Protocatechoylphloroglucinolcarboxylate + carbon monoxide in the cytosol. quercetin:oxygen 2,3-oxidoreductase (decyclizing), encoded by WP_000639806.1.
- Water + Nicotinamide adenine dinucleotide + (R)-(+)-Citronellal <=> Citronellate + 2 proton + Nicotinamide adenine dinucleotide - reduced in the cytosol. (R)-(+)-Citronellal:NAD+ Oxidoreductase, encoded by WP_000799956.1 or BC42_RS04970.
- Water + Nicotinamide adenine dinucleotide + (S)-3,7-Dimethyloct-6-enal <=> Citronellate + 2 proton + Nicotinamide adenine dinucleotide - reduced in the cytosol. (S)-(-)-Citronellal:NAD+ Oxidoreductase, encoded by BC42_RS04970 or WP_000799956.1.
- Nicotinamide adenine dinucleotide phosphate + Thiomorpholine 3-carboxylate <=> 3,4-Dehydrothiomorpholine-3-carboxylate + proton + Nicotinamide adenine dinucleotide phosphate - reduced in the cytosol. thiomorpholine-3-carboxylate:NADP+ 5,6-oxidoreductase, encoded by WP_001028088.1 or BC42_RS18170.
- Nicotinamide adenine dinucleotide + Thiomorpholine 3-carboxylate <=> 3,4-Dehydrothiomorpholine-3-carboxylate + proton + Nicotinamide adenine dinucleotide - reduced in the cytosol. thiomorpholine-3-carboxylate:NAD+ 5,6-oxidoreductase, encoded by BC42_RS18170 or WP_001028088.1.
- Violaxanthin <=> Neoxanthin in the cytosol. violaxanthin-neoxanthin isomerase (epoxide-opening), encoded by BC42_RS19220 or BC42_RS00135.
- 9-cis-Neoxanthin <=> 9-cis-Violaxanthin in the cytosol. violaxanthin-neoxanthin isomerase (epoxide-opening), encoded by BC42_RS19220 or BC42_RS00135.

Genes: WP_000816232.1, BC42_RS07685, BC42_RS10300, BC42_RS03370, BC42_RS15440, BC42_RS20460, WP_000801803.1, BC42_RS22195, WP_001186649.1, WP_000805473.1, BC42_RS22330, WP_000799956.1, BC42_RS04970, WP_000863205.1, WP_000639806.1, WP_000098902.1, BC42_RS13915, WP_001028088.1, BC42_RS18170, BC42_RS19220, BC42_RS00135

Subsystem: Flavonoid, isoflavonoid, and polyphenol metabolism